Metabolic pathways - Cupriavidus necator NH9 (part 1 of 11)
KEGG pathway cuh01100
Organism: Cupriavidus necator NH9 (Prokaryotes > Bacteria > Betaproteobacteria > Cupriavidus)
Genes are placed on KEGG's reference pathway by orthology. The organism may not use every step.
Class: Pathway map

[Fatty acid biosynthesis, elongation (module M00083, complete in this genome)]
1. Acetyl-[acyl-carrier protein] + Malonyl-[acyl-carrier protein] <=> Acetoacetyl-[acp]. Acetyl-[acyl-carrier protein] + Malonyl-[acyl-carrier protein] <=> Acetoacetyl-[acp] + CO2 + Acyl-carrier protein (R04355, EC 2.3.1.179, 2.3.1.41). Catalysed by 3-oxoacyl-[acyl-carrier-protein] synthase I: BJN34_29995; 3-oxoacyl-[acyl-carrier-protein] synthase II: BJN34_13755.
2. Acetoacetyl-[acp] <=> (3R)-3-Hydroxybutanoyl-[acyl-carrier protein]. (3R)-3-Hydroxybutanoyl-[acyl-carrier protein] + NADP+ <=> Acetoacetyl-[acp] + NADPH + H+ (R04533, EC 1.1.1.100). Catalysed by 3-oxoacyl-[acyl-carrier protein] reductase: fabG (BJN34_04205), BJN34_04945, BJN34_06530, BJN34_08855, BJN34_09025, BJN34_12525, BJN34_12565, BJN34_13765, BJN34_16870, BJN34_22850, BJN34_22965, BJN34_24115, BJN34_26545, BJN34_30580, fabG (BJN34_31665), BJN34_32500, BJN34_32805, BJN34_34855, BJN34_35510, BJN34_35565.
3. (3R)-3-Hydroxybutanoyl-[acyl-carrier protein] <=> But-2-enoyl-[acyl-carrier protein]. (3R)-3-Hydroxybutanoyl-[acyl-carrier protein] <=> But-2-enoyl-[acyl-carrier protein] + H2O (R04428, EC 4.2.1.59). Catalysed by 3-hydroxyacyl-[acyl-carrier-protein] dehydratase: BJN34_10425.
4. But-2-enoyl-[acyl-carrier protein] <=> Butyryl-[acp]. Butyryl-[acp] + NAD+ <=> But-2-enoyl-[acyl-carrier protein] + NADH + H+ (R04429, EC 1.3.1.9). Catalysed by enoyl-[acyl-carrier protein] reductase I: BJN34_12315. Alternatively: Butyryl-[acp] + NADP+ <=> But-2-enoyl-[acyl-carrier protein] + NADPH + H+ (R04430, EC 1.3.1.10). Catalysed by enoyl-[acyl-carrier protein] reductase I: BJN34_12315.
5. Butyryl-[acp] + Malonyl-[acyl-carrier protein] <=> 3-Oxohexanoyl-[acp]. Butyryl-[acp] + Malonyl-[acyl-carrier protein] <=> 3-Oxohexanoyl-[acp] + CO2 + Acyl-carrier protein (R04952, EC 2.3.1.179, 2.3.1.41). Catalysed by 3-oxoacyl-[acyl-carrier-protein] synthase I: BJN34_29995; 3-oxoacyl-[acyl-carrier-protein] synthase II: BJN34_13755.
6. 3-Oxohexanoyl-[acp] <=> (3R)-3-Hydroxyhexanoyl-[acyl-carrier protein]. (3R)-3-Hydroxyhexanoyl-[acyl-carrier protein] + NADP+ <=> 3-Oxohexanoyl-[acp] + NADPH + H+ (R04953, EC 1.1.1.100). Catalysed by 3-oxoacyl-[acyl-carrier protein] reductase: fabG, BJN34_04945, BJN34_06530, BJN34_08855, BJN34_09025, BJN34_12525, BJN34_12565, BJN34_13765, BJN34_16870, BJN34_22850, BJN34_22965, BJN34_24115, BJN34_26545, BJN34_30580, BJN34_32500, BJN34_32805, BJN34_34855, BJN34_35510, BJN34_35565.
7. (3R)-3-Hydroxyhexanoyl-[acyl-carrier protein] <=> trans-Hex-2-enoyl-[acp]. (3R)-3-Hydroxyhexanoyl-[acyl-carrier protein] <=> trans-Hex-2-enoyl-[acp] + H2O (R04954, EC 4.2.1.59). Catalysed by 3-hydroxyacyl-[acyl-carrier-protein] dehydratase: BJN34_10425.
8. trans-Hex-2-enoyl-[acp] <=> Hexanoyl-[acp]. Hexanoyl-[acp] + NAD+ <=> trans-Hex-2-enoyl-[acp] + NADH + H+ (R04955, EC 1.3.1.9). Catalysed by enoyl-[acyl-carrier protein] reductase I: BJN34_12315. Alternatively: Hexanoyl-[acp] + NADP+ <=> trans-Hex-2-enoyl-[acp] + NADPH + H+ (R04956, EC 1.3.1.10). Catalysed by enoyl-[acyl-carrier protein] reductase I: BJN34_12315.
9. Hexanoyl-[acp] + Malonyl-[acyl-carrier protein] <=> 3-Oxooctanoyl-[acp]. Hexanoyl-[acp] + Malonyl-[acyl-carrier protein] <=> 3-Oxooctanoyl-[acp] + CO2 + Acyl-carrier protein (R04957, EC 2.3.1.179, 2.3.1.41). Catalysed by 3-oxoacyl-[acyl-carrier-protein] synthase I: BJN34_29995; 3-oxoacyl-[acyl-carrier-protein] synthase II: BJN34_13755.
10. 3-Oxooctanoyl-[acp] <=> (3R)-3-Hydroxyoctanoyl-[acyl-carrier protein]. (3R)-3-Hydroxyoctanoyl-[acyl-carrier protein] + NADP+ <=> 3-Oxooctanoyl-[acp] + NADPH + H+ (R04536, EC 1.1.1.100). Catalysed by 3-oxoacyl-[acyl-carrier protein] reductase: fabG, BJN34_04945, BJN34_06530, BJN34_08855, BJN34_09025, BJN34_12525, BJN34_12565, BJN34_13765, BJN34_16870, BJN34_22850, BJN34_22965, BJN34_24115, BJN34_26545, BJN34_30580, BJN34_32500, BJN34_32805, BJN34_34855, BJN34_35510, BJN34_35565.
11. (3R)-3-Hydroxyoctanoyl-[acyl-carrier protein] <=> trans-Oct-2-enoyl-[acp]. (3R)-3-Hydroxyoctanoyl-[acyl-carrier protein] <=> trans-Oct-2-enoyl-[acp] + H2O (R04537, EC 4.2.1.59). Catalysed by 3-hydroxyacyl-[acyl-carrier-protein] dehydratase: BJN34_10425.
12. trans-Oct-2-enoyl-[acp] <=> Octanoyl-[acp]. Octanoyl-[acp] + NAD+ <=> trans-Oct-2-enoyl-[acp] + NADH + H+ (R04958, EC 1.3.1.9). Catalysed by enoyl-[acyl-carrier protein] reductase I: BJN34_12315. Alternatively: Octanoyl-[acp] + NADP+ <=> trans-Oct-2-enoyl-[acp] + NADPH + H+ (R04959, EC 1.3.1.10). Catalysed by enoyl-[acyl-carrier protein] reductase I: BJN34_12315.
13. Octanoyl-[acp] + Malonyl-[acyl-carrier protein] <=> 3-Oxodecanoyl-[acp]. Octanoyl-[acp] + Malonyl-[acyl-carrier protein] <=> 3-Oxodecanoyl-[acp] + CO2 + Acyl-carrier protein (R04960, EC 2.3.1.179, 2.3.1.41). Catalysed by 3-oxoacyl-[acyl-carrier-protein] synthase I: BJN34_29995; 3-oxoacyl-[acyl-carrier-protein] synthase II: BJN34_13755.
14. 3-Oxodecanoyl-[acp] <=> (3R)-3-Hydroxydecanoyl-[acyl-carrier protein]. (3R)-3-Hydroxydecanoyl-[acyl-carrier protein] + NADP+ <=> 3-Oxodecanoyl-[acp] + NADPH (R04534, EC 1.1.1.100). Catalysed by 3-oxoacyl-[acyl-carrier protein] reductase: fabG, BJN34_04945, BJN34_06530, BJN34_08855, BJN34_09025, BJN34_12525, BJN34_12565, BJN34_13765, BJN34_16870, BJN34_22850, BJN34_22965, BJN34_24115, BJN34_26545, BJN34_30580, BJN34_32500, BJN34_32805, BJN34_34855, BJN34_35510, BJN34_35565.
15. (3R)-3-Hydroxydecanoyl-[acyl-carrier protein] <=> trans-Dec-2-enoyl-[acp]. (3R)-3-Hydroxydecanoyl-[acyl-carrier protein] <=> trans-Dec-2-enoyl-[acp] + H2O (R04535, EC 4.2.1.59). Catalysed by 3-hydroxyacyl-[acyl-carrier-protein] dehydratase: BJN34_10425.
16. trans-Dec-2-enoyl-[acp] <=> Decanoyl-[acp]. Decanoyl-[acp] + NAD+ <=> trans-Dec-2-enoyl-[acp] + NADH + H+ (R04961, EC 1.3.1.9). Catalysed by enoyl-[acyl-carrier protein] reductase I: BJN34_12315. Alternatively: Decanoyl-[acp] + NADP+ <=> trans-Dec-2-enoyl-[acp] + NADPH + H+ (R04962, EC 1.3.1.10). Catalysed by enoyl-[acyl-carrier protein] reductase I: BJN34_12315.
17. Decanoyl-[acp] + Malonyl-[acyl-carrier protein] <=> 3-Oxododecanoyl-[acp]. Decanoyl-[acp] + Malonyl-[acyl-carrier protein] <=> 3-Oxododecanoyl-[acp] + CO2 + Acyl-carrier protein (R04963, EC 2.3.1.179, 2.3.1.41). Catalysed by 3-oxoacyl-[acyl-carrier-protein] synthase I: BJN34_29995; 3-oxoacyl-[acyl-carrier-protein] synthase II: BJN34_13755.
18. 3-Oxododecanoyl-[acp] <=> (3R)-3-Hydroxydodecanoyl-[acyl-carrier protein]. (3R)-3-Hydroxydodecanoyl-[acyl-carrier protein] + NADP+ <=> 3-Oxododecanoyl-[acp] + NADPH + H+ (R04964, EC 1.1.1.100). Catalysed by 3-oxoacyl-[acyl-carrier protein] reductase: fabG, BJN34_04945, BJN34_06530, BJN34_08855, BJN34_09025, BJN34_12525, BJN34_12565, BJN34_13765, BJN34_16870, BJN34_22850, BJN34_22965, BJN34_24115, BJN34_26545, BJN34_30580, BJN34_32500, BJN34_32805, BJN34_34855, BJN34_35510, BJN34_35565.
19. (3R)-3-Hydroxydodecanoyl-[acyl-carrier protein] <=> trans-Dodec-2-enoyl-[acp]. (3R)-3-Hydroxydodecanoyl-[acyl-carrier protein] <=> trans-Dodec-2-enoyl-[acp] + H2O (R04965, EC 4.2.1.59). Catalysed by 3-hydroxyacyl-[acyl-carrier-protein] dehydratase: BJN34_10425.
20. trans-Dodec-2-enoyl-[acp] <=> Dodecanoyl-[acyl-carrier protein]. Dodecanoyl-[acyl-carrier protein] + NAD+ <=> trans-Dodec-2-enoyl-[acp] + NADH + H+ (R04724, EC 1.3.1.9). Catalysed by enoyl-[acyl-carrier protein] reductase I: BJN34_12315. Alternatively: Dodecanoyl-[acyl-carrier protein] + NADP+ <=> trans-Dodec-2-enoyl-[acp] + NADPH + H+ (R04725, EC 1.3.1.10). Catalysed by enoyl-[acyl-carrier protein] reductase I: BJN34_12315.
21. Dodecanoyl-[acyl-carrier protein] + Malonyl-[acyl-carrier protein] <=> 3-Oxotetradecanoyl-[acp]. Dodecanoyl-[acyl-carrier protein] + Malonyl-[acyl-carrier protein] <=> 3-Oxotetradecanoyl-[acp] + CO2 + Acyl-carrier protein (R04726, EC 2.3.1.179, 2.3.1.41). Catalysed by 3-oxoacyl-[acyl-carrier-protein] synthase I: BJN34_29995; 3-oxoacyl-[acyl-carrier-protein] synthase II: BJN34_13755.
22. 3-Oxotetradecanoyl-[acp] <=> (3R)-3-Hydroxytetradecanoyl-[acyl-carrier protein]. (3R)-3-Hydroxytetradecanoyl-[acyl-carrier protein] + NADP+ <=> 3-Oxotetradecanoyl-[acp] + NADPH + H+ (R04566, EC 1.1.1.100). Catalysed by 3-oxoacyl-[acyl-carrier protein] reductase: fabG, BJN34_04945, BJN34_06530, BJN34_08855, BJN34_09025, BJN34_12525, BJN34_12565, BJN34_13765, BJN34_16870, BJN34_22850, BJN34_22965, BJN34_24115, BJN34_26545, BJN34_30580, BJN34_32500, BJN34_32805, BJN34_34855, BJN34_35510, BJN34_35565.
23. (3R)-3-Hydroxytetradecanoyl-[acyl-carrier protein] <=> trans-Tetradec-2-enoyl-[acp]. (3R)-3-Hydroxytetradecanoyl-[acyl-carrier protein] <=> trans-Tetradec-2-enoyl-[acp] + H2O (R04568, EC 4.2.1.59). Catalysed by 3-hydroxyacyl-[acyl-carrier-protein] dehydratase: BJN34_10425.
24. trans-Tetradec-2-enoyl-[acp] <=> Tetradecanoyl-[acp]. Tetradecanoyl-[acp] + NAD+ <=> trans-Tetradec-2-enoyl-[acp] + NADH + H+ (R04966, EC 1.3.1.9). Catalysed by enoyl-[acyl-carrier protein] reductase I: BJN34_12315. Alternatively: Tetradecanoyl-[acp] + NADP+ <=> trans-Tetradec-2-enoyl-[acp] + NADPH + H+ (R04967, EC 1.3.1.10). Catalysed by enoyl-[acyl-carrier protein] reductase I: BJN34_12315.
25. Tetradecanoyl-[acp] + Malonyl-[acyl-carrier protein] <=> 3-Oxohexadecanoyl-[acp]. Tetradecanoyl-[acp] + Malonyl-[acyl-carrier protein] <=> 3-Oxohexadecanoyl-[acp] + CO2 + Acyl-carrier protein (R04968, EC 2.3.1.179, 2.3.1.41). Catalysed by 3-oxoacyl-[acyl-carrier-protein] synthase I: BJN34_29995; 3-oxoacyl-[acyl-carrier-protein] synthase II: BJN34_13755.
26. 3-Oxohexadecanoyl-[acp] <=> (3R)-3-Hydroxypalmitoyl-[acyl-carrier protein]. (3R)-3-Hydroxypalmitoyl-[acyl-carrier protein] + NADP+ <=> 3-Oxohexadecanoyl-[acp] + NADPH + H+ (R04543, EC 1.1.1.100). Catalysed by 3-oxoacyl-[acyl-carrier protein] reductase: fabG, BJN34_04945, BJN34_06530, BJN34_08855, BJN34_09025, BJN34_12525, BJN34_12565, BJN34_13765, BJN34_16870, BJN34_22850, BJN34_22965, BJN34_24115, BJN34_26545, BJN34_30580, BJN34_32500, BJN34_32805, BJN34_34855, BJN34_35510, BJN34_35565.
27. (3R)-3-Hydroxypalmitoyl-[acyl-carrier protein] <=> trans-Hexadec-2-enoyl-[acp]. (3R)-3-Hydroxypalmitoyl-[acyl-carrier protein] <=> trans-Hexadec-2-enoyl-[acp] + H2O (R04544, EC 4.2.1.59). Catalysed by 3-hydroxyacyl-[acyl-carrier-protein] dehydratase: BJN34_10425.
28. trans-Hexadec-2-enoyl-[acp] <=> Hexadecanoyl-[acp]. Hexadecanoyl-[acp] + NAD+ <=> trans-Hexadec-2-enoyl-[acp] + NADH + H+ (R04969, EC 1.3.1.9). Catalysed by enoyl-[acyl-carrier protein] reductase I: BJN34_12315. Alternatively: Hexadecanoyl-[acp] + NADP+ <=> trans-Hexadec-2-enoyl-[acp] + NADPH + H+ (R04970, EC 1.3.1.10). Catalysed by enoyl-[acyl-carrier protein] reductase I: BJN34_12315.

[beta-Oxidation (module M00087, complete in this genome)]
1. Palmitoyl-CoA <=> trans-Hexadec-2-enoyl-CoA. Palmitoyl-CoA + FAD <=> trans-Hexadec-2-enoyl-CoA + FADH2 (R01279, EC 1.3.8.7, 1.3.8.8). Catalysed by acyl-CoA dehydrogenase: BJN34_05780, BJN34_07445, BJN34_09235, BJN34_12485, BJN34_12520, BJN34_12590, BJN34_13905, BJN34_20145, BJN34_22985, BJN34_23000, BJN34_24045, BJN34_24110, BJN34_24710, BJN34_24785, BJN34_26525, BJN34_26580, BJN34_31185, BJN34_31235, BJN34_31655, BJN34_32465, BJN34_32480; long-chain-acyl-CoA dehydrogenase: BJN34_06550, BJN34_07475, BJN34_24525, BJN34_24765.
2. trans-Hexadec-2-enoyl-CoA <=> (S)-3-Hydroxyhexadecanoyl-CoA. (S)-3-Hydroxyhexadecanoyl-CoA <=> trans-Hexadec-2-enoyl-CoA + H2O (R04738, EC 4.2.1.17). Catalysed by enoyl-CoA hydratase: BJN34_17710, BJN34_31105.
3. (S)-3-Hydroxyhexadecanoyl-CoA <=> 3-Oxopalmitoyl-CoA. (S)-3-Hydroxyhexadecanoyl-CoA + NAD+ <=> 3-Oxopalmitoyl-CoA + NADH + H+ (R04737, EC 1.1.1.35). Catalysed by 3-hydroxyacyl-CoA dehydrogenase: BJN34_02830, BJN34_07705, BJN34_35610.
4. 3-Oxopalmitoyl-CoA <=> Tetradecanoyl-CoA + Acetyl-CoA. Tetradecanoyl-CoA + Acetyl-CoA <=> CoA + 3-Oxopalmitoyl-CoA (R03991, EC 2.3.1.16). Catalysed by acetyl-CoA acyltransferase: BJN34_07715, BJN34_25000, BJN34_30655, BJN34_30675, BJN34_02835, BJN34_10010.
5. Tetradecanoyl-CoA <=> trans-Tetradec-2-enoyl-CoA. Tetradecanoyl-CoA + FAD <=> trans-Tetradec-2-enoyl-CoA + FADH2 (R03990, EC 1.3.8.7, 1.3.8.8). Catalysed by acyl-CoA dehydrogenase: BJN34_05780, BJN34_07445, BJN34_09235, BJN34_12485, BJN34_12520, BJN34_12590, BJN34_13905, BJN34_20145, BJN34_22985, BJN34_23000, BJN34_24045, BJN34_24110, BJN34_24710, BJN34_24785, BJN34_26525, BJN34_26580, BJN34_31185, BJN34_31235, BJN34_31655, BJN34_32465, BJN34_32480; long-chain-acyl-CoA dehydrogenase: BJN34_06550, BJN34_07475, BJN34_24525, BJN34_24765.
6. trans-Tetradec-2-enoyl-CoA <=> (S)-3-Hydroxytetradecanoyl-CoA. (S)-3-Hydroxytetradecanoyl-CoA <=> trans-Tetradec-2-enoyl-CoA + H2O (R04740, EC 4.2.1.17). Catalysed by enoyl-CoA hydratase: BJN34_17710, BJN34_31105.
7. (S)-3-Hydroxytetradecanoyl-CoA <=> 3-Oxotetradecanoyl-CoA. (S)-3-Hydroxytetradecanoyl-CoA + NAD+ <=> 3-Oxotetradecanoyl-CoA + NADH (R04739, EC 1.1.1.35). Catalysed by 3-hydroxyacyl-CoA dehydrogenase: BJN34_02830, BJN34_07705, BJN34_35610.
8. 3-Oxotetradecanoyl-CoA <=> Lauroyl-CoA + Acetyl-CoA. Lauroyl-CoA + Acetyl-CoA <=> CoA + 3-Oxotetradecanoyl-CoA (R03858, EC 2.3.1.16). Catalysed by acetyl-CoA acyltransferase: BJN34_07715, BJN34_25000, BJN34_30655, BJN34_30675, BJN34_02835, BJN34_10010.
9. Lauroyl-CoA <=> 2-trans-Dodecenoyl-CoA. Lauroyl-CoA + FAD <=> 2-trans-Dodecenoyl-CoA + FADH2 (R03857, EC 1.3.8.7, 1.3.8.8). Catalysed by acyl-CoA dehydrogenase: BJN34_05780, BJN34_07445, BJN34_09235, BJN34_12485, BJN34_12520, BJN34_12590, BJN34_13905, BJN34_20145, BJN34_22985, BJN34_23000, BJN34_24045, BJN34_24110, BJN34_24710, BJN34_24785, BJN34_26525, BJN34_26580, BJN34_31185, BJN34_31235, BJN34_31655, BJN34_32465, BJN34_32480; long-chain-acyl-CoA dehydrogenase: BJN34_06550, BJN34_07475, BJN34_24525, BJN34_24765.
10. 2-trans-Dodecenoyl-CoA <=> (S)-3-Hydroxydodecanoyl-CoA. (S)-3-Hydroxydodecanoyl-CoA <=> 2-trans-Dodecenoyl-CoA + H2O (R04170, EC 4.2.1.17). Catalysed by enoyl-CoA hydratase: BJN34_17710, BJN34_31105.
11. (S)-3-Hydroxydodecanoyl-CoA <=> 3-Oxododecanoyl-CoA. (S)-3-Hydroxydodecanoyl-CoA + NAD+ <=> 3-Oxododecanoyl-CoA + NADH + H+ (R04741, EC 1.1.1.35). Catalysed by 3-hydroxyacyl-CoA dehydrogenase: BJN34_02830, BJN34_07705, BJN34_35610.
12. 3-Oxododecanoyl-CoA <=> Decanoyl-CoA + Acetyl-CoA. Decanoyl-CoA + Acetyl-CoA <=> CoA + 3-Oxododecanoyl-CoA (R04742, EC 2.3.1.16). Catalysed by acetyl-CoA acyltransferase: BJN34_07715, BJN34_25000, BJN34_30655, BJN34_30675, BJN34_02835, BJN34_10010.
13. Decanoyl-CoA <=> trans-Dec-2-enoyl-CoA. Decanoyl-CoA + FAD <=> trans-Dec-2-enoyl-CoA + FADH2 (R04754, EC 1.3.8.7, 1.3.8.8). Catalysed by acyl-CoA dehydrogenase: BJN34_05780, BJN34_07445, BJN34_09235, BJN34_12485, BJN34_12520, BJN34_12590, BJN34_13905, BJN34_20145, BJN34_22985, BJN34_23000, BJN34_24045, BJN34_24110, BJN34_24710, BJN34_24785, BJN34_26525, BJN34_26580, BJN34_31185, BJN34_31235, BJN34_31655, BJN34_32465, BJN34_32480; long-chain-acyl-CoA dehydrogenase: BJN34_06550, BJN34_07475, BJN34_24525, BJN34_24765.
14. trans-Dec-2-enoyl-CoA <=> (S)-Hydroxydecanoyl-CoA. (S)-Hydroxydecanoyl-CoA <=> trans-Dec-2-enoyl-CoA + H2O (R04744, EC 4.2.1.17). Catalysed by enoyl-CoA hydratase: BJN34_17710, BJN34_31105.
15. (S)-Hydroxydecanoyl-CoA <=> 3-Oxodecanoyl-CoA. (S)-Hydroxydecanoyl-CoA + NAD+ <=> 3-Oxodecanoyl-CoA + NADH + H+ (R04743, EC 1.1.1.35). Catalysed by 3-hydroxyacyl-CoA dehydrogenase: BJN34_02830, BJN34_07705, BJN34_35610.
16. 3-Oxodecanoyl-CoA <=> Octanoyl-CoA + Acetyl-CoA. Octanoyl-CoA + Acetyl-CoA <=> CoA + 3-Oxodecanoyl-CoA (R03778, EC 2.3.1.16). Catalysed by acetyl-CoA acyltransferase: BJN34_07715, BJN34_25000, BJN34_30655, BJN34_30675, BJN34_02835, BJN34_10010.
17. Octanoyl-CoA <=> trans-Oct-2-enoyl-CoA. Octanoyl-CoA + FAD <=> trans-Oct-2-enoyl-CoA + FADH2 (R03777, EC 1.3.8.7, 1.3.8.8). Catalysed by acyl-CoA dehydrogenase: BJN34_05780, BJN34_07445, BJN34_09235, BJN34_12485, BJN34_12520, BJN34_12590, BJN34_13905, BJN34_20145, BJN34_22985, BJN34_23000, BJN34_24045, BJN34_24110, BJN34_24710, BJN34_24785, BJN34_26525, BJN34_26580, BJN34_31185, BJN34_31235, BJN34_31655, BJN34_32465, BJN34_32480; long-chain-acyl-CoA dehydrogenase: BJN34_06550, BJN34_07475, BJN34_24525, BJN34_24765.
18. trans-Oct-2-enoyl-CoA <=> (S)-3-Hydroxyoctanoyl-CoA. (S)-3-Hydroxyoctanoyl-CoA <=> trans-Oct-2-enoyl-CoA + H2O (R04746, EC 4.2.1.17). Catalysed by enoyl-CoA hydratase: BJN34_17710, BJN34_31105.
19. (S)-3-Hydroxyoctanoyl-CoA <=> 3-Oxooctanoyl-CoA. (S)-3-Hydroxyoctanoyl-CoA + NAD+ <=> 3-Oxooctanoyl-CoA + NADH + H+ (R04745, EC 1.1.1.35). Catalysed by 3-hydroxyacyl-CoA dehydrogenase: BJN34_02830, BJN34_07705, BJN34_35610.
20. 3-Oxooctanoyl-CoA <=> Hexanoyl-CoA + Acetyl-CoA. Hexanoyl-CoA + Acetyl-CoA <=> CoA + 3-Oxooctanoyl-CoA (R04747, EC 2.3.1.16). Catalysed by acetyl-CoA acyltransferase: BJN34_07715, BJN34_25000, BJN34_30655, BJN34_30675, BJN34_02835, BJN34_10010.
21. Hexanoyl-CoA <=> trans-Hex-2-enoyl-CoA. Hexanoyl-CoA + FAD <=> trans-Hex-2-enoyl-CoA + FADH2 (R04751, EC 1.3.8.1, 1.3.8.7, 1.3.8.8). Catalysed by butyryl-CoA dehydrogenase: BJN34_00775; acyl-CoA dehydrogenase: BJN34_05780, BJN34_07445, BJN34_09235, BJN34_12485, BJN34_12520, BJN34_12590, BJN34_13905, BJN34_20145, BJN34_22985, BJN34_23000, BJN34_24045, BJN34_24110, BJN34_24710, BJN34_24785, BJN34_26525, BJN34_26580, BJN34_31185, BJN34_31235, BJN34_31655, BJN34_32465, BJN34_32480; long-chain-acyl-CoA dehydrogenase: BJN34_06550, BJN34_07475, BJN34_24525, BJN34_24765.
22. trans-Hex-2-enoyl-CoA <=> (S)-Hydroxyhexanoyl-CoA. (S)-Hydroxyhexanoyl-CoA <=> trans-Hex-2-enoyl-CoA + H2O (R04749, EC 4.2.1.17). Catalysed by enoyl-CoA hydratase: BJN34_17710, BJN34_31105.
23. (S)-Hydroxyhexanoyl-CoA <=> 3-Oxohexanoyl-CoA. (S)-Hydroxyhexanoyl-CoA + NAD+ <=> 3-Oxohexanoyl-CoA + NADH + H+ (R04748, EC 1.1.1.35). Catalysed by 3-hydroxyacyl-CoA dehydrogenase: BJN34_02830, BJN34_07705, BJN34_35610.
24. 3-Oxohexanoyl-CoA <=> Butanoyl-CoA + Acetyl-CoA. Acetyl-CoA + Butanoyl-CoA <=> CoA + 3-Oxohexanoyl-CoA (R01177, EC 2.3.1.16, 2.3.1.9). Catalysed by acetyl-CoA C-acetyltransferase: BJN34_00765, BJN34_06590, BJN34_07305, BJN34_07335, BJN34_07715, BJN34_09035, BJN34_12385, BJN34_12415, BJN34_12585, BJN34_12660, BJN34_23005, BJN34_25000, BJN34_30655, BJN34_30675, BJN34_31195, BJN34_32895, BJN34_35580, BJN34_36425; acetyl-CoA acyltransferase: BJN34_07715, BJN34_25000, BJN34_30655, BJN34_30675, BJN34_02835, BJN34_10010.
25. Butanoyl-CoA <=> Crotonoyl-CoA. Butanoyl-CoA + FAD <=> FADH2 + Crotonoyl-CoA (R01175, EC 1.3.8.1, 1.3.8.7). Catalysed by butyryl-CoA dehydrogenase: BJN34_00775; acyl-CoA dehydrogenase: BJN34_05780, BJN34_07445, BJN34_09235, BJN34_12485, BJN34_12520, BJN34_12590, BJN34_13905, BJN34_20145, BJN34_22985, BJN34_23000, BJN34_24045, BJN34_24110, BJN34_24710, BJN34_24785, BJN34_26525, BJN34_26580, BJN34_31185, BJN34_31235, BJN34_31655, BJN34_32465, BJN34_32480.
26. Crotonoyl-CoA <=> (S)-3-Hydroxybutanoyl-CoA. (S)-3-Hydroxybutanoyl-CoA <=> Crotonoyl-CoA + H2O (R03026, EC 4.2.1.150, 4.2.1.17). Catalysed by enoyl-CoA hydratase: BJN34_17710, BJN34_31105; short-chain-enoyl-CoA hydratase: BJN34_12390, BJN34_34965.
27. (S)-3-Hydroxybutanoyl-CoA <=> Acetoacetyl-CoA. (S)-3-Hydroxybutanoyl-CoA + NAD+ <=> Acetoacetyl-CoA + NADH + H+ (R01975, EC 1.1.1.35). Catalysed by 3-hydroxyacyl-CoA dehydrogenase: BJN34_02830, BJN34_07705, BJN34_35610.
28. Acetoacetyl-CoA <=> Acetyl-CoA. 2 Acetyl-CoA <=> CoA + Acetoacetyl-CoA (R00238, EC 2.3.1.16, 2.3.1.9). Catalysed by acetyl-CoA C-acetyltransferase: BJN34_00765, BJN34_06590, BJN34_07305, BJN34_07335, BJN34_07715, BJN34_09035, BJN34_12385, BJN34_12415, BJN34_12585, BJN34_12660, BJN34_23005, BJN34_25000, BJN34_30655, BJN34_30675, BJN34_31195, BJN34_32895, BJN34_35580, BJN34_36425; acetyl-CoA acyltransferase: BJN34_07715, BJN34_25000, BJN34_30655, BJN34_30675, BJN34_02835, BJN34_10010.

[Citrate cycle (TCA cycle, Krebs cycle) (module M00009, complete in this genome)]
1. Acetyl-CoA + Oxaloacetate <=> Citrate. Citrate + CoA <=> Acetyl-CoA + H2O + Oxaloacetate (R00351, EC 2.3.3.1, 2.3.3.5). Catalysed by citrate synthase: BJN34_09020, BJN34_14075, BJN34_26675, BJN34_30330, BJN34_30365, BJN34_32825; 2-methylcitrate synthase: BJN34_10085, BJN34_14120.
2. Citrate <=> Isocitrate. Citrate <=> cis-Aconitate + H2O (R01325, EC 4.2.1.3). Catalysed by aconitate hydratase 2 / 2-methylisocitrate dehydratase: BJN34_24460; aconitate hydratase A / 2-methylisocitrate dehydratase: BJN34_14130. Then: Isocitrate <=> cis-Aconitate + H2O (R01900, EC 4.2.1.3). Catalysed by aconitate hydratase 2 / 2-methylisocitrate dehydratase: BJN34_24460; aconitate hydratase A / 2-methylisocitrate dehydratase: BJN34_14130. Alternatively: Citrate <=> Isocitrate (R01324, EC 4.2.1.3). Catalysed by aconitate hydratase 2 / 2-methylisocitrate dehydratase: BJN34_24460; aconitate hydratase A / 2-methylisocitrate dehydratase: BJN34_14130.
3. Isocitrate <=> 2-Oxoglutarate. Isocitrate + NADP+ <=> Oxalosuccinate + NADPH + H+ (R01899, EC 1.1.1.42). Catalysed by isocitrate dehydrogenase: BJN34_16330, BJN34_32180. Then: Oxalosuccinate <=> 2-Oxoglutarate + CO2 (R00268, EC 1.1.1.42). Catalysed by isocitrate dehydrogenase: BJN34_16330, BJN34_32180. Alternatively: Isocitrate + NADP+ <=> 2-Oxoglutarate + CO2 + NADPH + H+ (R00267, EC 1.1.1.42). Catalysed by isocitrate dehydrogenase: BJN34_16330, BJN34_32180. Alternatively: Isocitrate + NAD+ <=> 2-Oxoglutarate + CO2 + NADH + H+ (R00709, EC 1.1.1.41). Catalysed by isocitrate dehydrogenase (NAD+): BJN34_26305.
4. 2-Oxoglutarate + Enzyme N6-(lipoyl)lysine => [Dihydrolipoyllysine-residue succinyltransferase] S-succinyldihydrolipoyllysine. 2-Oxoglutarate + Thiamin diphosphate <=> 3-Carboxy-1-hydroxypropyl-ThPP + CO2 (R00621, EC 1.2.4.2). Catalysed by 2-oxoglutarate dehydrogenase E1 component: BJN34_11850. Then: 3-Carboxy-1-hydroxypropyl-ThPP + Enzyme N6-(lipoyl)lysine <=> [Dihydrolipoyllysine-residue succinyltransferase] S-succinyldihydrolipoyllysine + Thiamin diphosphate (R03316, EC 1.2.4.2). Catalysed by 2-oxoglutarate dehydrogenase E1 component: BJN34_11850. Alternatively: 2-Oxoglutarate + Enzyme N6-(lipoyl)lysine <=> [Dihydrolipoyllysine-residue succinyltransferase] S-succinyldihydrolipoyllysine + CO2 (R01700, EC 1.2.4.2). Catalysed by 2-oxoglutarate dehydrogenase E1 component: BJN34_11850.
5. [Dihydrolipoyllysine-residue succinyltransferase] S-succinyldihydrolipoyllysine => Succinyl-CoA + Enzyme N6-(dihydrolipoyl)lysine. Succinyl-CoA + Enzyme N6-(dihydrolipoyl)lysine <=> CoA + [Dihydrolipoyllysine-residue succinyltransferase] S-succinyldihydrolipoyllysine (R02570, EC 2.3.1.61). Catalysed by 2-oxoglutarate dehydrogenase E2 component (dihydrolipoamide succinyltransferase): BJN34_11845.
6. Enzyme N6-(dihydrolipoyl)lysine <=> Enzyme N6-(lipoyl)lysine. Enzyme N6-(dihydrolipoyl)lysine + NAD+ <=> Enzyme N6-(lipoyl)lysine + NADH + H+ (R07618, EC 1.8.1.4). Catalysed by dihydrolipoyl dehydrogenase: BJN34_07020, BJN34_11840, BJN34_27160.
7. Succinyl-CoA <=> Succinate. ATP + Succinate + CoA <=> ADP + Orthophosphate + Succinyl-CoA (R00405, EC 6.2.1.5). Catalysed by succinyl-CoA synthetase alpha subunit: BJN34_03320; succinyl-CoA synthetase beta subunit: BJN34_03315. Alternatively: Succinyl-CoA + Acetate <=> Acetyl-CoA + Succinate (R10343, EC 2.8.3.18). Catalysed by succinyl-CoA:acetate CoA-transferase: BJN34_06925.
8. Succinate <=> Fumarate. Quinone + Succinate <=> Hydroquinone + Fumarate (R02164, EC 1.3.5.1). Catalysed by succinate dehydrogenase flavoprotein subunit: BJN34_14090; succinate dehydrogenase iron-sulfur subunit: BJN34_14085; succinate dehydrogenase cytochrome b subunit: BJN34_14100; succinate dehydrogenase membrane anchor subunit: BJN34_14095.
9. Fumarate <=> (S)-Malate. (S)-Malate <=> Fumarate + H2O (R01082, EC 4.2.1.2). Catalysed by fumarate hydratase, class I: BJN34_13575; fumarate hydratase, class II: BJN34_20535, fumC (BJN34_26720).
10. (S)-Malate <=> Oxaloacetate. (S)-Malate + NAD+ <=> Oxaloacetate + NADH + H+ (R00342, EC 1.1.1.37). Catalysed by malate dehydrogenase: BJN34_14110.

[Reductive pentose phosphate cycle (Calvin cycle) (module M00165, complete in this genome)]
1. CO2 + D-Ribulose 1,5-bisphosphate <=> 3-Phospho-D-glycerate. D-Ribulose 1,5-bisphosphate + CO2 + H2O <=> 2 3-Phospho-D-glycerate (R00024, EC 4.1.1.39). Catalysed by ribulose-bisphosphate carboxylase large chain: BJN34_31425; ribulose-bisphosphate carboxylase small chain: BJN34_31420.
2. 3-Phospho-D-glycerate <=> 3-Phospho-D-glyceroyl phosphate. ATP + 3-Phospho-D-glycerate <=> ADP + 3-Phospho-D-glyceroyl phosphate (R01512, EC 2.7.2.3). Catalysed by phosphoglycerate kinase: BJN34_03415, BJN34_31375.
3. 3-Phospho-D-glyceroyl phosphate <=> D-Glyceraldehyde 3-phosphate. D-Glyceraldehyde 3-phosphate + Orthophosphate + NAD+ <=> 3-Phospho-D-glyceroyl phosphate + NADH + H+ (R01061, EC 1.2.1.12). Catalysed by glyceraldehyde 3-phosphate dehydrogenase (phosphorylating): BJN34_16770, BJN34_31380.
4. D-Glyceraldehyde 3-phosphate <=> Glycerone phosphate (R01015, EC 5.3.1.1). Catalysed by triosephosphate isomerase (TIM): BJN34_05560.
5. D-Glyceraldehyde 3-phosphate + Glycerone phosphate <=> D-Fructose 1,6-bisphosphate. D-Fructose 1,6-bisphosphate <=> Glycerone phosphate + D-Glyceraldehyde 3-phosphate (R01068, EC 4.1.2.13). Catalysed by fructose-bisphosphate aldolase, class I: BJN34_23030; fructose-bisphosphate aldolase, class II: BJN34_03425, BJN34_31370.
6. D-Fructose 1,6-bisphosphate <=> D-Fructose 6-phosphate. D-Fructose 1,6-bisphosphate + H2O <=> D-Fructose 6-phosphate + Orthophosphate (R00762, EC 3.1.3.11). Catalysed by fructose-1,6-bisphosphatase I / sedoheptulose-1,7-bisphosphatase: BJN34_31400; fructose-1,6-bisphosphatase I: BJN34_05260.
7. D-Fructose 6-phosphate + D-Glyceraldehyde 3-phosphate <=> D-Erythrose 4-phosphate + D-Xylulose 5-phosphate (R01067, EC 2.2.1.1). Catalysed by transketolase: BJN34_16775, BJN34_31390.
8. D-Erythrose 4-phosphate + Glycerone phosphate <=> Sedoheptulose 1,7-bisphosphate. Sedoheptulose 1,7-bisphosphate <=> Glycerone phosphate + D-Erythrose 4-phosphate (R01829, EC 4.1.2.13). Catalysed by fructose-bisphosphate aldolase, class I: BJN34_23030; fructose-bisphosphate aldolase, class II: BJN34_03425, BJN34_31370.
9. From the product of step 7: D-Erythrose 4-phosphate + D-Fructose 6-phosphate <=> Sedoheptulose 7-phosphate + D-Glyceraldehyde 3-phosphate. Sedoheptulose 7-phosphate + D-Glyceraldehyde 3-phosphate <=> D-Erythrose 4-phosphate + D-Fructose 6-phosphate (R08575, EC 2.2.1.2). Catalysed by transaldolase: BJN34_11960.
10. From the product of step 8: Sedoheptulose 1,7-bisphosphate <=> Sedoheptulose 7-phosphate. Sedoheptulose 1,7-bisphosphate + H2O <=> Sedoheptulose 7-phosphate + Orthophosphate (R01845, EC 3.1.3.11, 3.1.3.37). Catalysed by fructose-1,6-bisphosphatase I / sedoheptulose-1,7-bisphosphatase: BJN34_31400.
11. Sedoheptulose 7-phosphate + D-Glyceraldehyde 3-phosphate <=> D-Ribose 5-phosphate + D-Xylulose 5-phosphate (R01641, EC 2.2.1.1). Catalysed by transketolase: BJN34_16775, BJN34_31390.
12. D-Ribose 5-phosphate <=> D-Ribulose 5-phosphate (R01056, EC 5.3.1.6). Catalysed by ribose 5-phosphate isomerase A: BJN34_11950.
13. From the product of step 11: D-Xylulose 5-phosphate <=> D-Ribulose 5-phosphate. D-Ribulose 5-phosphate <=> D-Xylulose 5-phosphate (R01529, EC 5.1.3.1). Catalysed by ribulose-phosphate 3-epimerase: BJN34_17760, BJN34_31405.
14. D-Ribulose 5-phosphate <=> D-Ribulose 1,5-bisphosphate. ATP + D-Ribulose 5-phosphate <=> ADP + D-Ribulose 1,5-bisphosphate (R01523, EC 2.7.1.19). Catalysed by phosphoribulokinase: BJN34_31395.

[Tetrahydrofolate biosynthesis, GTP => THF (module M00126, complete in this genome)]
1. GTP <=> Formamidopyrimidine nucleoside triphosphate. GTP + H2O <=> Formamidopyrimidine nucleoside triphosphate (R00428, EC 3.5.4.16). Catalysed by GTP cyclohydrolase IA: BJN34_32400; GTP cyclohydrolase IB: BJN34_14715.
2. Formamidopyrimidine nucleoside triphosphate <=> 2,5-Diaminopyrimidine nucleoside triphosphate. Formamidopyrimidine nucleoside triphosphate + H2O <=> 2,5-Diaminopyrimidine nucleoside triphosphate + Formate (R05046, EC 3.5.4.16). Catalysed by GTP cyclohydrolase IA: BJN34_32400; GTP cyclohydrolase IB: BJN34_14715.
3. 2,5-Diaminopyrimidine nucleoside triphosphate <=> 2,5-Diamino-6-(5'-triphosphoryl-3',4'-trihydroxy-2'-oxopentyl)-amino-4-oxopyrimidine (R05048, EC 3.5.4.16). Catalysed by GTP cyclohydrolase IA: BJN34_32400; GTP cyclohydrolase IB: BJN34_14715.
